Methionine Metabolism in an organism or community that the file does not name
Subsystem of GintestinalisAssemblageBGS (maureencarey/paradigm), a genome-scale metabolic model of an organism or community that the file does not name. It holds 5 reactions and 6 genes.
The model file names no subsystems; reactions are grouped by the subsystem or pathway that their identifiers have in BiGG, VMH, KEGG or MetaCyc, so a group may be only a fragment of its pathway.

1. L-methionine-R-sulfoxide reductase (METSOXR2), EC 1.8.4.14, 1.8.4.13, 1.8.4.11
   L-methionine-R-sulfoxide + Reduced thioredoxin → H2O + L-Methionine + Oxidized thioredoxin  (cytosol)
   Genes: GL50581_2781-t26_1-p1 or GL50581_3084-t26_1-p1

2. Methionine adenosyltransferase (METAT), EC 2.5.1.6
   ATP + H2O + L-Methionine → S-Adenosyl-L-methionine + Phosphate + Diphosphate  (cytosol)
   Genes: GL50581_2980-t26_1-p1

3. Diphthine synthase (DIPS), EC 2.1.1.98
   S-Adenosyl-L-methionine + 2 3 Carboxy 3 aminopropyl L histidine → S-Adenosyl-L-homocysteine + 2 3 Carboxy 3 methylammonio propyl L histidine + H+  (cytosol)
   Genes: GL50581_425-t26_1-p1

4. S-adenosylhomocysteine nucleosidase (AHCYSNS), EC 3.2.2.9
   S-Adenosyl-L-homocysteine + H2O → Adenine + S-Ribosyl-L-homocysteine  (cytosol)
   Genes: GL50581_123-t26_1-p1 or GL50581_587-t26_1-p1

5. L-methionine-S-oxide reductase (METSOXR1), EC 1.8.4.14, 1.8.4.13, 1.8.4.11
   L-Methionine Sulfoxide + Reduced thioredoxin → H2O + L-Methionine + Oxidized thioredoxin  (cytosol)
   Genes: GL50581_2781-t26_1-p1